One subsystem of AGORA2 Staphylococcus aureus RF122, a genome-scale metabolic model of Staphylococcus aureus RF122, version 2.01: 6 reactions and 6 genes.

1. N-acetylglutamate synthase, EC 2.3.1.1
   Acetyl-CoA + L-glutamate -> N-acetyl-L-glutamate(2-) + Coenzyme A + proton  (cytosol)
   Genes: 273036.3.241_19_1.peg or 273036.3.241_19_1.peg

2. Acetylornithine deacetylase, reversible, EC 3.5.1.14, 3.5.1.16
   N(2)-acetyl-L-ornithine + Water <-> Acetate + Ornithine  (cytosol)
   Genes: 273036.3.242_15.peg

3. ornithine carbamoyltransferase, EC 2.1.3.3
   Carbamoyl phosphate + Ornithine <-> L-citrulline + proton + hydrogenphosphate  (cytosol)
   Genes: 273036.3.1245_21.peg or 273036.3.2437_21.peg

4. N-acetyl-g-glutamyl-phosphate reductase, EC 1.2.1.38
   2-acetamido-5-oxopentanoate + Nicotinamide adenine dinucleotide phosphate + hydrogenphosphate <-> N-acetyl-L-gamma-glutamyl phosphate(3-) + proton + Nicotinamide adenine dinucleotide phosphate - reduced  (cytosol)
   Genes: 273036.3.240_5.peg

5. Arginase, EC 3.5.3.1
   L-arginine + Water -> Ornithine + Urea  (cytosol)
   Genes: SAB_RS11065

6. Spermidine Synthase, EC 2.5.1.16
   S-Adenosylmethioninamine + Putrescine -> 5-Methylthioadenosine + proton + Spermidine  (cytosol)

Subsystem: Urea cycle